Cardiolipin Biosynthesis CL(11:0/13:0/a-21:0/i-24:0) (PW259949)

Organism: Mus musculus
Category: Metabolic
Propagated by homology from PW185449

Summary
Cardiolipin (CL) is an important component of the inner mitochondrial membrane where it constitutes about 20% of the total lipid composition. It is essential for the optimal function of numerous enzymes that are involved in mitochondrial energy metabolism (Wikipedia). Cardiolipin biosynthesis occurs mainly in the mitochondria, but there also exists an alternative synthesis route for CDP-diacylglycerol that takes place in the endoplasmic reticulum. This second route may supplement this pathway. All membrane-localized enzymes are coloured dark green in the image. First, dihydroxyacetone phosphate (or glycerone phosphate) from glycolysis is used by the cytosolic enzyme glycerol-3-phosphate dehydrogenase [NAD(+)] to synthesize sn-glycerol 3-phosphate. Second, the mitochondrial outer membrane enzyme glycerol-3-phosphate acyltransferase esterifies an acyl-group to the sn-1 position of sn-glycerol 3-phosphate to form 1-acyl-sn-glycerol 3-phosphate (lysophosphatidic acid or LPA). Third, the enzyme 1-acyl-sn-glycerol-3-phosphate acyltransferase converts LPA into phosphatidic acid (PA or 1,2-diacyl-sn-glycerol 3-phosphate) by esterifying an acyl-group to the sn-2 position of the glycerol backbone. PA is then transferred to the inner mitochondrial membrane to continue cardiolipin synthesis. Fourth, magnesium-dependent phosphatidate cytidylyltransferase catalyzes the conversion of PA into CDP-diacylglycerol. Fifth, CDP-diacylglycerol--glycerol-3-phosphate 3-phosphatidyltransferase synthesizes phosphatidylglycerophosphate (PGP). Sixth, phosphatidylglycerophosphatase and protein-tyrosine phosphatase dephosphorylates PGP to form phosphatidylglycerol (PG). Last, cardiolipin synthase catalyzes the synthesis of cardiolipin by transferring a phosphatidyl group from a second CDP-diacylglycerol to PG. It requires a divalent metal cation cofactor.

Proteins
Glycerol-3-phosphate dehydrogenase [NAD(+)], cytoplasmic (Gpd1, P13707); Glycerol-3-phosphate dehydrogenase [NAD(+)], cytoplasmic (Gpd1, Q5DTS5); 1-Acyl-sn-glycerol-3-phosphate acyltransferase epsilon (Agpat5, Q9D1E8); 1-acyl-sn-glycerol-3-phosphate acyltransferase epsilon (Agpat5, Q8CGN6); Phosphatidate cytidylyltransferase 2 (Cds2, Q99L43); Phosphatidate cytidylyltransferase 2 (Cds2, Q6NSU1); CDP-diacylglycerol--glycerol-3-phosphate 3-phosphatidyltransferase, mitochondrial (Pgs1, Q8BHF7); CDP-diacylglycerol--glycerol-3-phosphate 3-phosphatidyltransferase, mitochondrial (Pgs1, Q8R4R7); Phosphatidylglycerophosphatase and protein-tyrosine phosphatase 1 (Ptpmt1, Q66GT5); Phosphatidylglycerophosphatase and protein-tyrosine phosphatase 1 (Ptpmt1, Q9D622); Glycerol-3-phosphate acyltransferase; Cardiolipin synthase

Genes in the diagram
Gpam, Crls1

Metabolites
CDP-DG(a-21:0/i-24:0); Coenzyme A; Cytidine monophosphate; Cytidine triphosphate; Dihydroxyacetone phosphate; Glycerol 3-phosphate; Hydrogen Ion; NAD; NADH; PG(16:0/16:0); Phosphate; Pyrophosphate; Tridecanoyl-CoA; Undecanoyl-CoA; Water

Reactions among these elements
1. Dihydroxyacetone phosphate + NADH => Glycerol 3-phosphate + NAD; catalyst: Glycerol-3-phosphate dehydrogenase [NAD(+)], cytoplasmic (Gpd1)